# Cardiolipin Biosynthesis CL(i-14:0/i-17:0/i-13:0/a-25:0) (SMP0063359, PW064318)

Organism: Homo sapiens
Category: Disease

## Description
Cardiolipin (CL) is an important component of the inner mitochondrial membrane where it constitutes about 20% of the total lipid composition. It is essential for the optimal function of numerous enzymes that are involved in mitochondrial energy metabolism. (Wikipedia) Cardiolipin biosynthesis occurs mainly in the mitochondria, but there also exists an alternative synthesis route for CDP-diacylglycerol that takes place in the endoplasmic reticulum. This second route may supplement this pathway. All membrane-localized enzymes are coloured dark green in the image. First, dihydroxyacetone phosphate (or glycerone phosphate) from glycolysis is used by the cytosolic enzyme glycerol-3-phosphate dehydrogenase [NAD(+)] to synthesize sn-glycerol 3-phosphate. Second, the mitochondrial outer membrane enzyme glycerol-3-phosphate acyltransferase esterifies an acyl-group to the sn-1 position of sn-glycerol 3-phosphate to form 1-acyl-sn-glycerol 3-phosphate (lysophosphatidic acid or LPA). Third, the enzyme 1-acyl-sn-glycerol-3-phosphate acyltransferase converts LPA into phosphatidic acid (PA or 1,2-diacyl-sn-glycerol 3-phosphate) by esterifying an acyl-group to the sn-2 position of the glycerol backbone. PA is then transferred to the inner mitochondrial membrane to continue cardiolipin synthesis. Fourth, magnesium-dependent phosphatidate cytidylyltransferase catalyzes the conversion of PA into CDP-diacylglycerol. Fifth, CDP-diacylglycerol--glycerol-3-phosphate 3-phosphatidyltransferase synthesizes phosphatidylglycerophosphate (PGP). Sixth, phosphatidylglycerophosphatase and protein-tyrosine phosphatase dephosphorylates PGP to form phosphatidylglycerol (PG). Last, cardiolipin synthase catalyzes the synthesis of cardiolipin by transferring a phosphatidyl group from a second CDP-diacylglycerol to PG. It requires a divalent metal cation cofactor. Newly synthesized cardiolipins undergo remodeling, a process carried out by the enzyme tafazzin. A mutated tafazzin gene disrupts this post-synthetic remodeling and causes Barth syndrome (BTHS), an X-linked human disease (PMID: 16973164). BTHS patients seem to lack acyl specificity and consequently, many potential cardiolipin species can exist (PMID: 16226238).

## Steps
1. NADH + Dihydroxyacetone phosphate + Hydrogen Ion => NAD + Glycerol 3-phosphate; catalysed by Glycerol-3-phosphate dehydrogenase [NAD(+)], cytoplasmic (GPD1)
2. Isotetradecanoyl-CoA + Glycerol 3-phosphate => Coenzyme A + LPA(i-14:0/0:0); catalysed by Glycerol-3-phosphate acyltransferase 1, mitochondrial (GPAM)
3. LPA(i-14:0/0:0) + Isoheptadecanoyl-CoA => Coenzyme A + PA(i-14:0/i-17:0); catalysed by 1-acyl-sn-glycerol-3-phosphate acyltransferase epsilon (AGPAT5)
4. Cytidine triphosphate + PA(i-14:0/i-17:0) => CDP-DG(i-14:0/i-17:0) + Pyrophosphate; catalysed by Phosphatidate cytidylyltransferase 2 (CDS2); EC 2.7.7.41
5. CDP-DG(i-14:0/i-17:0) + Glycerol 3-phosphate => Cytidine monophosphate + PGP(i-14:0/i-17:0); catalysed by CDP-diacylglycerol--glycerol-3-phosphate 3-phosphatidyltransferase, mitochondrial (PGS1); EC 2.7.8.5
6. PGP(i-14:0/i-17:0) + Water => PG(i-14:0/i-17:0) + Phosphate; catalysed by Phosphatidylglycerophosphatase and protein-tyrosine phosphatase 1 (PTPMT1)
7. CDP-DG(i-13:0/a-25:0) + PG(i-14:0/i-17:0) => Cytidine monophosphate + CL(i-14:0/i-17:0/i-13:0/a-25:0); catalysed by Cardiolipin synthase (CRLS1)

## Linked pathways
Glycolysis via Dihydroxyacetone phosphate

## Proteins
Phosphatidate cytidylyltransferase 2 (CDS2, O95674); Cardiolipin synthase (CRLS1, Q9UJA2); CDP-diacylglycerol--glycerol-3-phosphate 3-phosphatidyltransferase, mitochondrial (PGS1, Q32NB8); Glycerol-3-phosphate acyltransferase 1, mitochondrial (GPAM, Q9HCL2); Glycerol-3-phosphate dehydrogenase [NAD(+)], cytoplasmic (GPD1, P21695); Phosphatidylglycerophosphatase and protein-tyrosine phosphatase 1 (PTPMT1, Q8WUK0); 1-acyl-sn-glycerol-3-phosphate acyltransferase epsilon (AGPAT5, Q9NUQ2)

## Metabolites
CDP-DG(i-13:0/a-25:0); CDP-DG(i-14:0/i-17:0); CL(i-14:0/i-17:0/i-13:0/a-25:0); Coenzyme A; Cytidine monophosphate; Cytidine triphosphate; Dihydroxyacetone phosphate; Glycerol 3-phosphate; Hydrogen Ion; Isoheptadecanoyl-CoA; Isotetradecanoyl-CoA; LPA(i-14:0/0:0); NAD; NADH; PA(i-14:0/i-17:0); PG(i-14:0/i-17:0); PGP(i-14:0/i-17:0); Phosphate; Pyrophosphate; Water

## References
PMID 16678169, PMID 21173190, PMID 22409430, PMID 18238778, PMID 16460752, PMID 24549054, PMID 7772607, PMID 14702039, PMID 17974005